Lysine degradation in [Clostridium] citroniae (metagenomic species pangenome msp_0713)
Subsystem of Gut microbiome atlas model msp_0713, a genome-scale metabolic model of [Clostridium] citroniae (metagenomic species pangenome msp_0713). It holds 4 reactions.
The model file names no subsystems; reactions are grouped by the subsystem or pathway that their identifiers have in BiGG, VMH, KEGG or MetaCyc, so a group may be only a fragment of its pathway.

reaction | equation | compartment | EC | gene rule | PMID
L-Lysine 2,3-aminomutase | L-Lysine <=> L-beta-Lysine | cytosol | 5.4.3.2 | - | -
L-Lysine carboxy-lyase | L-Lysine + H+ => CO2 + Cadaverine | cytosol | 4.1.1.18 | - | -
5,10-Methylenetetrahydrofolate:glycine hydroxymethyltransferase | Glycine + 4-Trimethylammoniobutanal <=> 3-Hydroxy-N6,N6,N6-trimethyl-L-lysine | cytosol | 2.1.2.1, 4.1.2.- | - | -
D-Lysine:2-oxocarboxylate aminotransferase | D-Lysine + 2-Oxo acid <=> H+ + 2-Oxo-6-aminocaproate + D-Amino acid | cytosol | 2.6.1.21 | - | -